Vitamin B6 metabolism in Streptococcus pneumoniae BS458
Subsystem of AGORA2 Streptococcus pneumoniae BS458, a genome-scale metabolic model of Streptococcus pneumoniae BS458, version 2.01. It holds 4 reactions and 5 genes.

1. 4-Hydroxy-L-threonine synthase (4HTHRS), EC 4.2.3.1
   H2O + O-Phospho-4-hydroxy-L-threonine => 4-Hydroxy-L-threonine + phosphate  (cytosol)
   Genes: CGSSPBS458_RS04400

2. Erythrose 4-phosphate dehydrogenase (E4PD), EC 1.2.1.72
   D-Erythrose 4-phosphate + H2O + NAD+ <=> 4-Phospho-D-erythronate + 2 H+ + NADH  (cytosol)
   Genes: 512769.4.2240.peg

3. Pyridoxine biosynthesis glutamine amidotransferase (PLPS), EC 2.4.2.-
   Glyceraldehyde 3-phosphate + L-glutamine + D-ribulose 5-phosphate(2-) => L-glutamate + 3 H2O + H+ + phosphate + Pyridoxal 5-phosphate  (cytosol)
   Genes: CGSSPBS458_RS06740 or CGSSPBS458_RS06735

4. Pyridoxal Kinase (PYDXK), EC 2.7.1.35
   ATP + Pyridoxal => ADP + H+ + Pyridoxal 5-phosphate  (cytosol)
   Genes: 512769.4.2140_12.peg